# De Novo Triacylglycerol Biosynthesis TG(22:4(7Z,10Z,13Z,16Z)/22:6(4Z,7Z,10Z,13Z,16Z,19Z)/18:3(9Z,12Z,15Z)) (SMP0025430, PW026305)

Organism: Homo sapiens
Category: Metabolic

## Description
A triglyceride (TG, triacylglycerol, TAG, or triacylglyceride) is an ester derived from glycerol and three fatty acids. Triglycerides are the main constituents of body fat in humans and other animals, as well as vegetable fat. They are also present in the blood to enable the bidirectional transference of adipose fat and blood glucose from the liver, and are a major component of human skin oils. (Wikipedia) De novo biosynthesis of triglycerides is also known as the phosphatidic acid pathway, and it is mainly associated with the liver and adipose tissue. All membrane-localized enzymes are coloured dark green in the image. First, dihydroxyacetone phosphate (or glycerone phosphate) from glycolysis is used by the cytosolic enzyme glycerol-3-phosphate dehydrogenase [NAD(+)] to synthesize sn-glycerol 3-phosphate. Second, the mitochondrial outer membrane enzyme glycerol-3-phosphate acyltransferase esterifies an acyl-group to the sn-1 position of sn-glycerol 3-phosphate to form 1-acyl-sn-glycerol 3-phosphate (lysophosphatidic acid or LPA). The next three steps are localized to the endoplasmic reticulum membrane. The enzyme 1-acyl-sn-glycerol-3-phosphate acyltransferase converts LPA into phosphatidic acid (1,2-diacyl-sn-glycerol 3-phosphate) by esterifying an acyl-group to the sn-2 position of the glycerol backbone. Next, magnesium-dependent phosphatidate phosphatase catalyzes the conversion of phosphatidic acid into diacylglycerol. Last, the enzyme diacylglycerol O-acyltransferase synthesizes triacylglycerol from diacylglycerol and a fatty acyl-CoA.

## Proteins
Glycerol-3-phosphate acyltransferase 1, mitochondrial (GPAM, Q9HCL2); Glycerol-3-phosphate dehydrogenase [NAD(+)], cytoplasmic (GPD1, P21695); 1-acyl-sn-glycerol-3-phosphate acyltransferase alpha (AGPAT1, Q99943); Diacylglycerol O-acyltransferase 1 (DGAT1, O75907); Phosphatidate phosphatase LPIN1 (LPIN1, Q14693)

## Metabolites
Adrenoyl-CoA; Coenzyme A; DG(22:4(7Z,10Z,13Z,16Z)/22:6(4Z,7Z,10Z,13Z,16Z,19Z)/0:0); Dihydroxyacetone phosphate; Docosahexaenoyl-CoA; Glycerol 3-phosphate; Hydrogen Ion; LPA(22:4(7Z,10Z,13Z,16Z)/0:0); NAD; NADH; PA(22:4(7Z,10Z,13Z,16Z)/22:6(4Z,7Z,10Z,13Z,16Z,19Z)); Phosphate; TG(22:4(7Z,10Z,13Z,16Z)/22:6(4Z,7Z,10Z,13Z,16Z,19Z)/18:3(9Z,12Z,15Z)); Water; alpha-Linolenoyl-CoA

## Reactions
1. NADH + Dihydroxyacetone phosphate + Hydrogen Ion => NAD + Glycerol 3-phosphate; catalysed by Glycerol-3-phosphate dehydrogenase [NAD(+)], cytoplasmic (GPD1)
2. Glycerol 3-phosphate + Adrenoyl-CoA => Coenzyme A + LPA(22:4(7Z,10Z,13Z,16Z)/0:0); catalysed by Glycerol-3-phosphate acyltransferase 1, mitochondrial (GPAM)
3. Docosahexaenoyl-CoA + LPA(22:4(7Z,10Z,13Z,16Z)/0:0) => Coenzyme A + PA(22:4(7Z,10Z,13Z,16Z)/22:6(4Z,7Z,10Z,13Z,16Z,19Z)); catalysed by 1-acyl-sn-glycerol-3-phosphate acyltransferase alpha (AGPAT1)
4. PA(22:4(7Z,10Z,13Z,16Z)/22:6(4Z,7Z,10Z,13Z,16Z,19Z)) + Water => DG(22:4(7Z,10Z,13Z,16Z)/22:6(4Z,7Z,10Z,13Z,16Z,19Z)/0:0) + Phosphate; catalysed by Phosphatidate phosphatase LPIN1 (LPIN1)
5. DG(22:4(7Z,10Z,13Z,16Z)/22:6(4Z,7Z,10Z,13Z,16Z,19Z)/0:0) + alpha-Linolenoyl-CoA => Coenzyme A + TG(22:4(7Z,10Z,13Z,16Z)/22:6(4Z,7Z,10Z,13Z,16Z,19Z)/18:3(9Z,12Z,15Z)); catalysed by Diacylglycerol O-acyltransferase 1 (DGAT1)

## Linked pathways
Glycolysis via Dihydroxyacetone phosphate

## References
PMID 18238778, PMID 21873652, PMID 16214399, PMID 8944226, PMID 24549054, PMID 7772607, PMID 14702039, PMID 17974005